PWY-8148 in Isoalcanivorax pacificus
Subsystem of Alcanivorax-pacificus (paromita98/RECONSTRUCTION-OF-GENOME-SCALE-METABOLIC-MODEL), a genome-scale metabolic model of Isoalcanivorax pacificus. It holds 6 reactions and 1 gene.

- ATP + NAD => H+ + ADP + NADP in the cytosol. ATP:NAD+ 2'-phosphotransferase (EC 2.7.1.23), encoded by NZ_CP004387_1_2278804_2277947. KEGG R00104; MetaNetX MNXR101882.
- NAD + GTP => H+ + NADP + GDP in the cytosol. NAD kinase (GTP) (EC 2.7.1.23), encoded by NZ_CP004387_1_2278804_2277947.
- NAD + dATP => H+ + NADP + dADP in the cytosol. NAD kinase (dATP) (EC 2.7.1.23), encoded by NZ_CP004387_1_2278804_2277947.
- NAD + dGTP => H+ + NADP + dGDP in the cytosol. NAD kinase (dGTP) (EC 2.7.1.23), encoded by NZ_CP004387_1_2278804_2277947.
- NAD + dCTP => H+ + NADP + dCDP in the cytosol. NAD kinase (dCTP) (EC 2.7.1.23), encoded by NZ_CP004387_1_2278804_2277947.
- NAD + TTP => H+ + NADP + dTDP in the cytosol. NAD kinase (dTTP) (EC 2.7.1.23), encoded by NZ_CP004387_1_2278804_2277947.